Path2Models BMID000000142449: Tryptophan metabolism
Organism: Staphylococcus aureus subsp. aureus HO 5096 0412
6 reactions and 7 genes.
The model assigns no subsystems; reactions are grouped by the KEGG pathway of their KEGG reaction, so a group may be only a fragment of its pathway. Arrows are two-way because the pipeline did not curate directions.

- CoA + acetoacetyl-CoA(4-) ⇌ 2 acetyl-CoA(4-) in the intracellular. Acetyl-CoA:acetyl-CoA C-acetyltransferase (EC 2.3.1.16, 2.3.1.9), encoded by SAEMRSA15_03090 or SAEMRSA15_05030.
- 2 H(+) + 2 hydrogen peroxide + 2 superoxide + Cinnavalininate ⇌ 2 3-hydroxyanthranilate + 4 dioxygen in the intracellular. R02670 (EC 1.11.1.21, 1.11.1.6), encoded by SAEMRSA15_11810.
- H(+) + 3-(indol-3-yl)pyruvate ⇌ CO(2) + indole-3-acetaldehyde in the intracellular. 3-(indol-3-yl)pyruvate carboxy-lyase [(2-indol-3-yl)acetaldehyde-forming] (EC 4.1.1.43, 4.1.1.74), encoded by SAEMRSA15_01530.
- CO(2) + crotonoyl-CoA(4-) + a reduced electron-transfer flavoprotein ⇌ Electron-transferring flavoprotein + glutaryl-CoA(5-) in the intracellular. Glutaryl-CoA:(acceptor) 2,3-oxidoreductase (decarboxylating) (EC 1.3.8.6, 1.3.99.7), encoded by SAEMRSA15_01910.
- CoA + 2-oxoadipate(2-) + NAD(+) ⇌ NADH(2-) + CO(2) + glutaryl-CoA(5-) in the intracellular. 2-oxoadipate dehydrogenase complex (EC 1.2.1.52, 1.2.4.2, 1.8.1.4, 2.3.1.61), encoded by SAEMRSA15_12760.
- H(+) + NADH(2-) + acetoacetyl-CoA(4-) ⇌ (S)-3-hydroxybutanoyl-CoA(4-) + NAD(+) in the intracellular. (S)-3-Hydroxybutanoyl-CoA:NAD+ oxidoreductase (EC 1.1.1.157, 1.1.1.211, 1.1.1.35), encoded by SAEMRSA15_01900.

Genes: SAEMRSA15_01900, SAEMRSA15_03090, SAEMRSA15_05030, SAEMRSA15_01910, SAEMRSA15_11810, SAEMRSA15_01530, SAEMRSA15_12760